Phylloquinone biosynthesis in an organism or community that the file does not name
Subsystem of Model Exported from COBRA Toolbox (emilpaulitz/PCM), a genome-scale metabolic model of an organism or community that the file does not name. It holds 11 reactions and 1 gene.

reaction | equation | compartment | EC | gene rule | PMID
R04031: (1R,6R)-6-hydroxy-2-succinylcyclohexa-2,4-diene-1-carboxylate hydrolyase (2-succinylbenzoate-forming) | (1R,6R)-6-Hydroxy-2-succinylcyclohexa-2,4-diene-1-carboxylate → H2O, water + 2-Succinylbenzoate | chloroplast | 4.2.1.113 | - | -
R07262: 1,4-dihydroxy-2-naphthoyl-CoA hydrolase | H2O, water + 1,4-Dihydroxy-2-naphthoyl-CoA ⇌ CoA + 4 H+, proton + 1,4-Dihydroxy-2-naphthoate | chloroplast | 3.1.2.28 | unknown gene | -
R08165: 2-succinyl-5-enolpyruvyl-6-hydroxy-3-cyclohexene-1-carboxylate synthase | alpha-Ketoglutarate, 2-Oxoglutarate + 2 H+, proton + Isochorismate → CO2, carbon dioxide + 2-Succinyl-5-enolpyruvyl-6-hydroxy-3-cyclohexene-1-carboxylate | chloroplast | 2.2.1.9 | - | -
R08166: 2-succinyl-6-hydroxy-2,4-cyclohexadiene-1-carboxylate synthase | 2-Succinyl-5-enolpyruvyl-6-hydroxy-3-cyclohexene-1-carboxylate → Pyruvate + H+, proton + (1R,6R)-6-Hydroxy-2-succinylcyclohexa-2,4-diene-1-carboxylate | chloroplast | 4.2.99.20 | - | -
R04030: O-succinylbenzoate:CoA ligase (AMP-forming) | Adenosine 5-triphosphate + CoA + 3 H+, proton + 2-Succinylbenzoate → Diphosphate, Pyrophosphate + Adenosine 5-monophosphate + 2-Succinylbenzoyl-CoA | chloroplast | 6.2.1.26 | - | -
R07263: 4-(2-carboxyphenyl)-4-oxobutanoyl-CoA dehydratase (cyclizing) | 2-Succinylbenzoyl-CoA → H2O, water + 1,4-Dihydroxy-2-naphthoyl-CoA | chloroplast | 4.1.3.36 | lcl_NC_029256.1_prot_XP_015631022.1_3206 | -
red_dThThr_h: dithiothreitol reductase; mechanism unknown; required forphylloquinone biosynthesis | NADPH + H+, proton + Oxidized dithiothreitol → NADP+ + Dithiothreitol | chloroplast | - | - | -
R03511: phylloquinone:oxidized-dithiothreitol oxidoreductase | Vitamin K1 epoxide + Dithiothreitol → H2O, water + Phylloquinone + Oxidized dithiothreitol | chloroplast | 1.17.4.4 | unknown gene | -
R05144: peptidyl-glutamate 4-carboxylase (2-methyl-3-phytyl-1,4-naphthoquinone-epoxidizing) | O2, oxygen + CO2, carbon dioxide + Phylloquinol + Gla protein precursor → H2O, water + Vitamin K1 epoxide + Gla protein | chloroplast | 4.1.1.90 | unknown gene | -
glaProt_h: recycling of Gla protein precursor; mechanism unknown; required for phylloquinone biosynthesis | Gla protein → CO2, carbon dioxide + Gla protein precursor | chloroplast | - | - | -
R12254 | 1,4-Dihydroxy-2-naphthoate ⇌ 2-Carboxy-1,4-naphthoquinone | chloroplast | - | unknown gene | -